# Degradation of flavonoids - Mycobacterium tuberculosis BT2
KEGG pathway mtuu00946
Organism: Mycobacterium tuberculosis BT2 (Prokaryotes > Bacteria > Actinomycetota > Mycobacterium)
The steps and any description are KEGG's general ones. This genome's genes are matched to them by orthology.
Class: Metabolism > Biosynthesis of other secondary metabolites

Reactions
Daidzin => Daidzein. Daidzin + H2O <=> Daidzein + beta-D-Glucose (R13051, EC 3.2.1.21). Catalysed by beta-glucosidase: bglS (HKBT2_0201).
Genistin => Genistein. Genistin + H2O <=> Genistein + beta-D-Glucose (R13052, EC 3.2.1.21). Catalysed by beta-glucosidase: bglS.
Isoquercitrin => Quercetin. Isoquercitrin + H2O <=> Quercetin + beta-D-Glucose (R13065, EC 3.2.1.21). Catalysed by beta-glucosidase: bglS.
Naringenin 7-O-beta-D-glucoside => Naringenin. Naringenin 7-O-beta-D-glucoside + H2O <=> Naringenin + beta-D-Glucose (R13081, EC 3.2.1.21). Catalysed by beta-glucosidase: bglS.
